Benzoate degradation in Faecalibacterium prausnitzii L2-6
Subsystem of Path2Models BMID000000142573, a genome-scale metabolic model of Faecalibacterium prausnitzii L2-6. It holds 3 reactions and 3 genes.
The model assigns no subsystems; reactions are grouped by the KEGG pathway of their KEGG reaction, so a group may be only a fragment of its pathway. Arrows are two-way because the pipeline did not curate directions.

- CoA + acetoacetyl-CoA(4-) <=> 2 acetyl-CoA(4-) in the intracellular. Acetyl-CoA:acetyl-CoA C-acetyltransferase (EC 2.3.1.16, 2.3.1.9), encoded by FP2_20600.
- H(+) + acetoacetyl-CoA(4-) + NADPH <=> (S)-3-hydroxybutanoyl-CoA(4-) + NADP(+) in the intracellular. (S)-3-Hydroxybutanoyl-CoA:NADP+ oxidoreductase (EC 1.1.1.157, 1.1.1.35), encoded by FP2_20580.
- H2O + crotonoyl-CoA(4-) <=> (S)-3-hydroxybutanoyl-CoA(4-) in the intracellular. (S)-3-Hydroxybutanoyl-CoA hydro-lyase (EC 4.2.1.-, 4.2.1.116, 4.2.1.17, 4.2.1.55), encoded by FP2_20590.